Fatty acid elongation in Dolosigranulum pigrum
Subsystem of 29394.120 (emmamglass/ProbioticsAndWomensHealth), a genome-scale metabolic model of Dolosigranulum pigrum. It holds 20 reactions and 6 genes.
The model file names no subsystems; reactions are grouped by the subsystem or pathway that their identifiers have in BiGG, VMH, KEGG or MetaCyc, so a group may be only a fragment of its pathway.
Gene identifiers with a prefix, such as sper:EW093_07135, appear to be sequence matches in KEGG and can belong to other species.

1. Palmitoyl-Coa Deacylase (rxn20503_c), EC 3.1.2.2, 3.1.2.22
   Palmitoyl-CoA + H2O -> Palmitate + CoA + H+  (cytosol)
   Genes: sper:EW093_07135 or nfl:COO91_01788

2. (3S)-3-Hydroxyacyl-CoA hydro-lyase (rxn06216_c), EC 4.2.1.-, 4.2.1.134, 4.2.1.17
   (S)-3-Hydroxyacyl-CoA <-> trans-2-Enoyl-CoA + H2O  (cytosol)
   Genes: dex:HWD60_13890

3. 3-Hydroxyacyl-Coa Dehydrogenase (C16:0) (rxn34739_c), EC 1.1.1.211, 1.1.1.35
   3-Oxopalmitoyl-CoA + NADH + H+ <-> NAD + (S)-3-Hydroxyhexadecanoyl-CoA  (cytosol)
   Genes: dpm:FNV33_01405

4. Enoyl-Coa Hydratase (C16:0) (rxn34733_c), EC 4.2.1.17, 4.2.1.74
   (S)-3-Hydroxyhexadecanoyl-CoA <-> (2E)-Hexadecenoyl-CoA + H2O  (cytosol)
   Genes: dex:HWD60_13890

5. 3-Hydroxyacyl-Coa Dehydrogenase (C10:0) (rxn34736_c), EC 1.1.1.211, 1.1.1.35
   3-Oxodecanoyl-CoA + NADH + H+ <-> NAD + (S)-Hydroxydecanoyl-CoA  (cytosol)
   Genes: dpm:FNV33_01405

6. Enoyl-Coa Hydratase (C10:0) (rxn34730_c), EC 4.2.1.17, 4.2.1.74
   (S)-Hydroxydecanoyl-CoA <-> (2E)-Decenoyl-CoA + H2O  (cytosol)
   Genes: dex:HWD60_13890

7. 3-Hydroxyacyl-Coa Dehydrogenase (C12:0) (rxn34737_c), EC 1.1.1.211, 1.1.1.35
   3-Oxododecanoyl-CoA + NADH + H+ <-> NAD + (S)-3-Hydroxydodecanoyl-CoA  (cytosol)
   Genes: dpm:FNV33_01405

8. Enoyl-Coa Hydratase (C12:0) (rxn34731_c), EC 4.2.1.17, 4.2.1.74
   (S)-3-Hydroxydodecanoyl-CoA <-> (2E)-Dodecenoyl-CoA + H2O  (cytosol)
   Genes: dex:HWD60_13890

9. 3-Hydroxyacyl-Coa Dehydrogenase (C14:0) (rxn34738_c), EC 1.1.1.211, 1.1.1.35
   3-Oxotetradecanoyl-CoA + NADH + H+ <-> NAD + (S)-3-Hydroxytetradecanoyl-CoA  (cytosol)
   Genes: dpm:FNV33_01405

10. Enoyl-Coa Hydratase (C14:0) (rxn34732_c), EC 4.2.1.17, 4.2.1.74
   (S)-3-Hydroxytetradecanoyl-CoA <-> (2E)-Tetradecenoyl-CoA + H2O  (cytosol)
   Genes: dex:HWD60_13890

11. 3-ketoacyl-CoA thiolase (rxn19982_c), EC 2.3.1.16
   CoA + 3-Oxododecanoyl-CoA <-> Decanoyl-CoA + Acetyl-CoA  (cytosol)
   Genes: dpm:FNV33_01410

12. Acetyl-Coa C-Acyltransferase, Putative / 3-Ketoacyl-Coa Thiolase, Putative (rxn19980_c), EC 2.3.1.16, 2.3.1.9
   Butyryl-CoA + Acetyl-CoA <-> CoA + 3-Oxohexanoyl-CoA  (cytosol)
   Genes: dpm:FNV33_01410 or dpm:FNV33_07785

13. 3-Hydroxyacyl-Coa Dehydrogenase (C6:0) (rxn34734_c), EC 1.1.1.211, 1.1.1.35
   3-Oxohexanoyl-CoA + NADH + H+ <-> NAD + (S)-Hydroxyhexanoyl-CoA  (cytosol)
   Genes: dpm:FNV33_01405

14. Enoyl-Coa Hydratase (C6:0) (rxn34728_c), EC 4.2.1.-, 4.2.1.17, 4.2.1.74
   (S)-Hydroxyhexanoyl-CoA <-> (2E)-Hexenoyl-CoA + H2O  (cytosol)
   Genes: dex:HWD60_13890

15. 3-ketoacyl-CoA thiolase (rxn19979_c), EC 2.3.1.155, 2.3.1.16
   CoA + 3-Oxopalmitoyl-CoA <-> Myristoyl-CoA + Acetyl-CoA  (cytosol)
   Genes: dpm:FNV33_01410

16. Acetyl-Coa C-Acyltransferase, Putative / 3-Ketoacyl-Coa Thiolase, Putative (rxn19989_c), EC 2.3.1.16
   Hexanoyl-CoA + Acetyl-CoA <-> CoA + 3-Oxooctanoyl-CoA  (cytosol)
   Genes: dpm:FNV33_01410

17. 3-Hydroxyacyl-Coa Dehydrogenase (C8:0) (rxn34735_c), EC 1.1.1.211, 1.1.1.35
   3-Oxooctanoyl-CoA + NADH + H+ <-> NAD + (S)-Hydroxyoctanoyl-CoA  (cytosol)
   Genes: dpm:FNV33_01405

18. Enoyl-Coa Hydratase (C8:0) (rxn34729_c), EC 4.2.1.17, 4.2.1.74
   (S)-Hydroxyoctanoyl-CoA <-> (2E)-Octenoyl-CoA + H2O  (cytosol)
   Genes: dex:HWD60_13890

19. 3-ketoacyl-CoA thiolase (rxn19986_c), EC 2.3.1.16
   CoA + 3-Oxotetradecanoyl-CoA <-> Lauroyl-CoA + Acetyl-CoA  (cytosol)
   Genes: dpm:FNV33_01410

20. 3-ketoacyl-CoA thiolase (rxn19988_c), EC 2.3.1.16
   CoA + 3-Oxodecanoyl-CoA <-> Octanoyl-CoA + Acetyl-CoA  (cytosol)
   Genes: dpm:FNV33_01410